Pentose phosphate pathway in an organism or community that the file does not name
Subsystem of SRR9222262.asm1 (Gibbons-Lab/2021_microbiome_course_data), a genome-scale metabolic model of an organism or community that the file does not name. It holds 15 reactions and 17 genes.
The model file names no subsystems; reactions are grouped by the subsystem or pathway that their identifiers have in BiGG, VMH, KEGG or MetaCyc, so a group may be only a fragment of its pathway.

- D-Glucose 6-phosphate + NADP+ <=> 6-phospho-D-glucono-1,5-lactone + H+ + NADPH in the cytosol. Glucose 6-phosphate dehydrogenase (EC 1.1.1.363, 1.1.1.49), encoded by k141_74_636.
- 6-phospho-D-glucono-1,5-lactone + H2O => 6-Phospho-D-gluconate + H+ in the cytosol. 6-phosphogluconolactonase (EC 3.1.1.31), encoded by k141_74_54 or k141_74_635 or k141_74_636.
- 6-Phospho-D-gluconate => 2-Dehydro-3-deoxy-D-gluconate 6-phosphate + H2O in the cytosol. 6-phosphogluconate dehydratase (EC 4.2.1.12), encoded by k141_37_8.
- 2-Dehydro-3-deoxy-D-gluconate 6-phosphate => Glyceraldehyde 3-phosphate + Pyruvate in the cytosol. 2-dehydro-3-deoxy-phosphogluconate aldolase (EC 4.1.2.14, 4.1.2.55), encoded by k141_24_82.
- Glyceraldehyde 3-phosphate + Sedoheptulose 7-phosphate <=> D-Erythrose 4-phosphate + D-Fructose 6-phosphate in the cytosol. Transaldolase (EC 2.2.1.2), encoded by k141_67_54.
- Sedoheptulose 1,7-bisphosphate <=> Dihydroxyacetone phosphate + D-Erythrose 4-phosphate in the cytosol. Sedoheptulose 1,7-bisphosphate D-glyceraldehyde-3-phosphate-lyase (EC 4.1.2.13), encoded by k141_68_102.
- D-Erythrose 4-phosphate + D-Xylulose 5-phosphate <=> D-Fructose 6-phosphate + Glyceraldehyde 3-phosphate in the cytosol. Transketolase (EC 2.2.1.1), encoded by k141_36_49.
- Alpha-D-Ribose 5-phosphate + D-Xylulose 5-phosphate <=> Glyceraldehyde 3-phosphate + Sedoheptulose 7-phosphate in the cytosol. Transketolase (EC 2.2.1.1), encoded by k141_36_49.
- ATP + Sedoheptulose 7-phosphate => ADP + H+ + Sedoheptulose 1,7-bisphosphate in the cytosol. Phosphofructokinase (s7p) (EC 2.7.1.11), encoded by k141_21_252 or k141_25_91.
- H2O + Sedoheptulose 1,7-bisphosphate => Phosphate + Sedoheptulose 7-phosphate in the cytosol. Sedoheptulose-bisphosphatase (EC 3.1.3.11, 3.1.3.37), encoded by k141_21_313.
- 6-Phospho-D-gluconate + NADP+ => CO2 + NADPH + D-Ribulose 5-phosphate in the cytosol. Phosphogluconate dehydrogenase (EC 1.1.1.351, 1.1.1.44), encoded by k141_74_637.
- D-Ribulose 5-phosphate <=> D-Xylulose 5-phosphate in the cytosol. Ribulose 5-phosphate 3-epimerase (EC 5.1.3.1), encoded by k141_14_177 or k141_36_78.
- Alpha-D-Ribose 5-phosphate <=> D-Ribulose 5-phosphate in the cytosol. Ribose-5-phosphate isomerase (EC 5.3.1.6), encoded by k141_36_50 or k141_37_51.
- D-Glucose 6-phosphate <=> Beta D glucose 6 phosphate in the cytosol. Glucose 6 phosphate isomerase (EC 5.1.3.15, 5.3.1.9), encoded by k141_14_11.
- Beta D glucose 6 phosphate + NADP+ => 6-phospho-D-glucono-1,5-lactone + H+ + NADPH in the cytosol. Beta-D-Glucose-6-phosphate NADP+ 1-oxoreductase (EC 1.1.1.363, 1.1.1.49), encoded by k141_74_636.

Genes: k141_24_82, k141_37_8, k141_68_102, k141_74_636, k141_14_11, k141_74_637, k141_21_252, k141_25_91, k141_74_54, k141_74_635, k141_14_177, k141_36_78, k141_36_50, k141_37_51, k141_21_313, k141_67_54, k141_36_49